MetaCyc:glycolysis I (from glucose 6-phosphate) in Arabidopsis thaliana
Subsystem of Model Exported from COBRA Toolbox (emilpaulitz/PCM), a genome-scale metabolic model of Arabidopsis thaliana. It holds 10 reactions and 15 genes.

reaction | equation | compartment | EC | gene rule | PMID
2-phospho-D-glycerate hydro-lyase (phosphoenolpyruvate-forming) | 2-Phosphoglycerate <=> H2O, water + Phosphoenolpyruvate | chloroplast | 4.2.1.11 | AXG93_2839s1230 or lcl_LVLJ01003949.1_prot_OAE19027.1_7690 | -
D-Fructose-1,6-bisphosphate 1-phosphohydrolase | H2O, water + Fructose 1,6-bisphosphate => Orthophosphate + 2 H+, proton + D-Fructose 6-phosphate | chloroplast | 3.1.3.11 | AXG93_2015s1180 | -
ATP:D-fructose-6-phosphate 1-phosphotransferase | Adenosine 5-triphosphate + H+, proton + D-Fructose 6-phosphate => Adenosine 5-diphosphate + Fructose 1,6-bisphosphate | chloroplast | 2.7.1.11 | AXG93_1027s1000 or AXG93_2396s1460 | -
ATP:3-phospho-D-glycerate 1-phosphotransferase | Adenosine 5-triphosphate + 3-Phosphoglycerate <=> Adenosine 5-diphosphate + 3-Phospho-D-glyceroyl phosphate | chloroplast | 2.7.2.3 | AXG93_1543s1030 | -
Pyr kinase | Adenosine 5-diphosphate + Phosphoenolpyruvate + H+, proton => Adenosine 5-triphosphate + Pyruvate | chloroplast | 2.7.1.40 | (PKp3 and PKP-ALPHA) or (PKP-ALPHA and PKP-BETA1) | -
ATP:pyruvate,water phosphotransferase | H2O, water + Adenosine 5-triphosphate + Pyruvate => Orthophosphate + Adenosine 5-monophosphate + Phosphoenolpyruvate + 2 H+, proton | chloroplast | 2.7.9.2 | GRMZM2G412611_T01.CDS | -
D-fructose-1,6-bisphosphate D-glyceraldehyde-3-phosphate-lyase (glycerone-phosphate-forming) | Fructose 1,6-bisphosphate <=> 4 H+, proton + Dihydroxyacetone phosphate + Glyceraldehyde 3-phosphate | chloroplast | 4.1.2.13 | AXG93_4542s1060 or lcl_LVLJ01002146.1_prot_OAE26585.1_14568 | -
D-glyceraldehyde-3-phosphate aldose-ketose-isomerase | Glyceraldehyde 3-phosphate <=> Dihydroxyacetone phosphate | chloroplast | 5.3.1.1 | AXG93_1154s1870 or AXG93_1467s1070 | -
alpha-D-Glucose 6-phosphate ketol-isomerase | alpha-D-Glucose 6-phosphate <=> D-Fructose 6-phosphate | chloroplast | 5.3.1.9 | AXG93_1487s1300 | -
D-phosphoglycerate 2,3-phosphomutase | 2-Phosphoglycerate <=> 3-Phosphoglycerate | chloroplast | 5.4.2.11, 5.4.2.12 | - | -